Cardiolipin Biosynthesis CL(i-13:0/a-13:0/a-21:0/i-22:0) (SMP0055351, PW056268)

Organism: Homo sapiens
Category: Disease

Reactions:
1. NADH + Dihydroxyacetone phosphate + Hydrogen Ion => NAD + Glycerol 3-phosphate; enzyme: Glycerol-3-phosphate dehydrogenase [NAD(+)], cytoplasmic (GPD1)
2. Isotridecanoyl-CoA + Glycerol 3-phosphate => Coenzyme A + LPA(i-13:0/0:0); enzyme: Glycerol-3-phosphate acyltransferase 1, mitochondrial (GPAM)
3. Anteisotridecanoyl-CoA + LPA(i-13:0/0:0) => Coenzyme A + PA(i-13:0/a-13:0); enzyme: 1-acyl-sn-glycerol-3-phosphate acyltransferase epsilon (AGPAT5)
4. Cytidine triphosphate + PA(i-13:0/a-13:0) => CDP-DG(i-13:0/a-13:0) + Pyrophosphate; enzyme: Phosphatidate cytidylyltransferase 2 (CDS2); EC 2.7.7.41
5. CDP-DG(i-13:0/a-13:0) + Glycerol 3-phosphate => Cytidine monophosphate + PGP(i-13:0/a-13:0); enzyme: CDP-diacylglycerol--glycerol-3-phosphate 3-phosphatidyltransferase, mitochondrial (PGS1); EC 2.7.8.5
6. PGP(i-13:0/a-13:0) + Water => PG(i-13:0/a-13:0) + Phosphate; enzyme: Phosphatidylglycerophosphatase and protein-tyrosine phosphatase 1 (PTPMT1)
7. CDP-DG(a-21:0/i-22:0) + PG(i-13:0/a-13:0) => Cytidine monophosphate + CL(i-13:0/a-13:0/a-21:0/i-22:0); enzyme: Cardiolipin synthase (CRLS1)

Linked pathways:
Glycolysis via Dihydroxyacetone phosphate

Proteins:
Phosphatidate cytidylyltransferase 2 (CDS2, O95674); Cardiolipin synthase (CRLS1, Q9UJA2); CDP-diacylglycerol--glycerol-3-phosphate 3-phosphatidyltransferase, mitochondrial (PGS1, Q32NB8); Glycerol-3-phosphate acyltransferase 1, mitochondrial (GPAM, Q9HCL2); Glycerol-3-phosphate dehydrogenase [NAD(+)], cytoplasmic (GPD1, P21695); Phosphatidylglycerophosphatase and protein-tyrosine phosphatase 1 (PTPMT1, Q8WUK0); 1-acyl-sn-glycerol-3-phosphate acyltransferase epsilon (AGPAT5, Q9NUQ2)

Metabolites:
Anteisotridecanoyl-CoA; CDP-DG(a-21:0/i-22:0); CDP-DG(i-13:0/a-13:0); CL(i-13:0/a-13:0/a-21:0/i-22:0); Coenzyme A; Cytidine monophosphate; Cytidine triphosphate; Dihydroxyacetone phosphate; Glycerol 3-phosphate; Hydrogen Ion; Isotridecanoyl-CoA; LPA(i-13:0/0:0); NAD; NADH; PA(i-13:0/a-13:0); PG(i-13:0/a-13:0); PGP(i-13:0/a-13:0); Phosphate; Pyrophosphate; Water

Description:
Cardiolipin (CL) is an important component of the inner mitochondrial membrane where it constitutes about 20% of the total lipid composition. It is essential for the optimal function of numerous enzymes that are involved in mitochondrial energy metabolism. (Wikipedia) Cardiolipin biosynthesis occurs mainly in the mitochondria, but there also exists an alternative synthesis route for CDP-diacylglycerol that takes place in the endoplasmic reticulum. This second route may supplement this pathway. All membrane-localized enzymes are coloured dark green in the image. First, dihydroxyacetone phosphate (or glycerone phosphate) from glycolysis is used by the cytosolic enzyme glycerol-3-phosphate dehydrogenase [NAD(+)] to synthesize sn-glycerol 3-phosphate. Second, the mitochondrial outer membrane enzyme glycerol-3-phosphate acyltransferase esterifies an acyl-group to the sn-1 position of sn-glycerol 3-phosphate to form 1-acyl-sn-glycerol 3-phosphate (lysophosphatidic acid or LPA). Third, the enzyme 1-acyl-sn-glycerol-3-phosphate acyltransferase converts LPA into phosphatidic acid (PA or 1,2-diacyl-sn-glycerol 3-phosphate) by esterifying an acyl-group to the sn-2 position of the glycerol backbone. PA is then transferred to the inner mitochondrial membrane to continue cardiolipin synthesis. Fourth, magnesium-dependent phosphatidate cytidylyltransferase catalyzes the conversion of PA into CDP-diacylglycerol. Fifth, CDP-diacylglycerol--glycerol-3-phosphate 3-phosphatidyltransferase synthesizes phosphatidylglycerophosphate (PGP). Sixth, phosphatidylglycerophosphatase and protein-tyrosine phosphatase dephosphorylates PGP to form phosphatidylglycerol (PG). Last, cardiolipin synthase catalyzes the synthesis of cardiolipin by transferring a phosphatidyl group from a second CDP-diacylglycerol to PG. It requires a divalent metal cation cofactor. Newly synthesized cardiolipins undergo remodeling, a process carried out by the enzyme tafazzin. A mutated tafazzin gene disrupts this post-synthetic remodeling and causes Barth syndrome (BTHS), an X-linked human disease (PMID: 16973164). BTHS patients seem to lack acyl specificity and consequently, many potential cardiolipin species can exist (PMID: 16226238).

References:
PMID 16678169, PMID 21173190, PMID 22409430, PMID 18238778, PMID 16460752, PMID 24549054, PMID 7772607, PMID 14702039, PMID 17974005